Cardiolipin Biosynthesis CL(8:0/13:0/15:0/a-17:0) (SMP0668847)

Organism: Rattus norvegicus
Category: Metabolite Pathway / Metabolic
Propagated by homology from SMP0227587

Summary
Cardiolipin (CL) is an important component of the inner mitochondrial membrane where it constitutes about 20% of the total lipid composition. It is essential for the optimal function of numerous enzymes that are involved in mitochondrial energy metabolism (Wikipedia). Cardiolipin biosynthesis occurs mainly in the mitochondria, but there also exists an alternative synthesis route for CDP-diacylglycerol that takes place in the endoplasmic reticulum. This second route may supplement this pathway. All membrane-localized enzymes are coloured dark green in the image. First, dihydroxyacetone phosphate (or glycerone phosphate) from glycolysis is used by the cytosolic enzyme glycerol-3-phosphate dehydrogenase [NAD(+)] to synthesize sn-glycerol 3-phosphate. Second, the mitochondrial outer membrane enzyme glycerol-3-phosphate acyltransferase esterifies an acyl-group to the sn-1 position of sn-glycerol 3-phosphate to form 1-acyl-sn-glycerol 3-phosphate (lysophosphatidic acid or LPA). Third, the enzyme 1-acyl-sn-glycerol-3-phosphate acyltransferase converts LPA into phosphatidic acid (PA or 1,2-diacyl-sn-glycerol 3-phosphate) by esterifying an acyl-group to the sn-2 position of the glycerol backbone. PA is then transferred to the inner mitochondrial membrane to continue cardiolipin synthesis. Fourth, magnesium-dependent phosphatidate cytidylyltransferase catalyzes the conversion of PA into CDP-diacylglycerol. Fifth, CDP-diacylglycerol--glycerol-3-phosphate 3-phosphatidyltransferase synthesizes phosphatidylglycerophosphate (PGP). Sixth, phosphatidylglycerophosphatase and protein-tyrosine phosphatase dephosphorylates PGP to form phosphatidylglycerol (PG). Last, cardiolipin synthase catalyzes the synthesis of cardiolipin by transferring a phosphatidyl group from a second CDP-diacylglycerol to PG. It requires a divalent metal cation cofactor.

References
PMID 15057822, PMID 22673903, PMID 15489334, PMID 15632090